One subsystem of AGORA2 Enterococcus faecalis ERV31, a genome-scale metabolic model of Enterococcus faecalis ERV31, version 2.01: 4 reactions and 8 genes.

- Adenine + 5-Phospho-alpha-D-ribose 1-diphosphate -> AMP + Diphosphate in the cytosol. Adenine Phosphoribosyltransferase (EC 2.4.2.7, 2.4.2.8), encoded by WP_002357441.1 or HMPREF1332_RS06385. Rhea 16612; KEGG R00190; MetaNetX MNXR95482.
- Guanine + 5-Phospho-alpha-D-ribose 1-diphosphate -> GMP + Diphosphate in the cytosol. Guanine Phosphoribosyltransferase (EC 2.4.2.22, 2.4.2.7, 2.4.2.8), encoded by HMPREF1332_RS12150 or WP_002356260.1. Rhea 25427; KEGG R01229; MetaNetX MNXR100409.
- Hypoxanthine + 5-Phospho-alpha-D-ribose 1-diphosphate -> IMP + Diphosphate in the cytosol. Hypoxanthine Phosphoribosyltransferase (Hypoxanthine) (EC 2.4.2.8), encoded by WP_002356260.1 or HMPREF1332_RS12150. Rhea 17976; KEGG R01132; MetaNetX MNXR100752.
- 5-Phospho-alpha-D-ribose 1-diphosphate + uracil -> Diphosphate + UMP in the cytosol. uracil phosphoribosyltransferase (EC 2.4.2.9), encoded by HMPREF1332_RS06545 and (HMPREF1332_RS09140 or WP_002356624.1 or HMPREF1332_RS06545 or WP_002379040.1). KEGG R00966; MetaNetX MNXR105142.

Genes: WP_002357441.1, HMPREF1332_RS06385, HMPREF1332_RS12150, WP_002356260.1, HMPREF1332_RS06545, HMPREF1332_RS09140, WP_002356624.1, WP_002379040.1

Subsystem: Nucleotide salvage pathway